One subsystem of Gut microbiome atlas model msp_0012, a genome-scale metabolic model of Parabacteroides distasonis (metagenomic species pangenome msp_0012): 8 reactions.
The model file names no subsystems; reactions are grouped by the subsystem or pathway that their identifiers have in BiGG, VMH, KEGG or MetaCyc, so a group may be only a fragment of its pathway.

- H2O + Taurocholate <-> Taurine + Cholate in the cytosol. Taurocholate amidohydrolase (EC 3.5.1.24), no gene assigned.
- H2O + Taurochenodeoxycholate <-> Taurine + Chenodiol in the cytosol. chenodeoxycholoyltaurine amidohydrolase (EC 3.5.1.24, 3.5.1.74), no gene assigned.
- H2O + Glycochenodeoxycholate <-> Glycine + Chenodiol in the cytosol. Glycochenodeoxycholate amidohydrolase (EC 3.5.1.24), no gene assigned.
- H2O + Glycocholate <-> Glycine + Cholate in the cytosol. Glycocholate amidohydrolase (EC 3.5.1.24), no gene assigned.
- NADH + H+ + 7alpha-Hydroxy-5beta-cholestan-3-one -> NAD + 5beta-Cholestane-3alpha,7alpha-diol in the cytosol. 3alpha,7alpha-Dihydroxy-5beta-cholestane:NAD+ oxidoreductase (EC 1.1.1.50, 1.1.1.53), no gene assigned.
- NADPH + H+ + 7alpha-Hydroxy-5beta-cholestan-3-one -> NADP + 5beta-Cholestane-3alpha,7alpha-diol in the cytosol. 3alpha,7alpha-Dihydroxy-5beta-cholestane:NADP+ oxidoreductase (EC 1.1.1.50, 1.1.1.53), no gene assigned.
- NADH + H+ + 7alpha,12alpha-Dihydroxy-5beta-cholestan-3-one -> NAD + 3alpha,7alpha,12alpha-Trihydroxycoprostane in the cytosol. 3alpha,7alpha,12alpha-Trihydroxy-5beta-cholestane:NAD+ (EC 1.1.1.50, 1.1.1.53), no gene assigned.
- NADPH + H+ + 7alpha,12alpha-Dihydroxy-5beta-cholestan-3-one -> NADP + 3alpha,7alpha,12alpha-Trihydroxycoprostane in the cytosol. 3alpha,7alpha,12alpha-Trihydroxy-5beta-cholestane:NADP+ (EC 1.1.1.50, 1.1.1.53), no gene assigned.

Subsystem: Primary bile acid biosynthesis